Cofactor and Prosthetic Group Biosynthesis in Marivirga tractuosa DSM 4126
Subsystem of KBase model GCF_000183425.1, a genome-scale metabolic model of Marivirga tractuosa DSM 4126. It holds 5 reactions and 4 genes.
The model file names no subsystems; reactions are grouped by the subsystem or pathway that their identifiers have in BiGG, VMH, KEGG or MetaCyc, so a group may be only a fragment of its pathway.

- S-Adenosyl-L-methionine + S + Dethiobiotin → L-Methionine + H+ + BIOT + 5'-Deoxyadenosine in the cytosol. Biotin synthase (EC 2.8.1.6), encoded by FTRAC_RS05465.
- NADH + H+ + 2-C-methyl-D-erythritol2-4-cyclodiphosphate → H2O + NAD + 1-Hydroxy-2-methyl-2-butenyl 4-diphosphate in the cytosol. 2C-methyl-D-erythritol 2,4 cyclodiphosphate dehydratase, encoded by FTRAC_RS00110.
- ATP + L-Tyrosine + L-Cysteine + 1-deoxy-D-xylulose5-phosphate → H2O + CO2 + PPi + AMP + L-Alanine + 2 H+ + 4-Methyl-5--2-phosphoethyl-thiazole + 4-Hydroxy-benzylalcohol in the cytosol. thiazole phosphate synthesis, encoded by FTRAC_RS12190 and FTRAC_RS13210.
- S-Adenosyl-L-methionine + 2-Demethylmenaquinone 8 → S-Adenosyl-homocysteine + H+ + Menaquinone 8 in the cytosol. S-adenosylmethione:2-demethylmenaquinone methyltransferase, no gene assigned.
- H2O + NAD + AIR → NADH + 2 Formate + 4 H+ + 4-Amino-5-phosphomethyl-2-methylpyrimidine in the cytosol. 4-amino-2-methyl-5-phosphomethylpyrimidine synthetase, no gene assigned.

Genes: FTRAC_RS05465, FTRAC_RS00110, FTRAC_RS12190, FTRAC_RS13210